Citric Acid Cycle in an organism or community that the file does not name
Subsystem of SRR9220658.asm1 (Gibbons-Lab/2021_microbiome_course_data), a genome-scale metabolic model of an organism or community that the file does not name. It holds 19 reactions and 41 genes.
The model file names no subsystems; reactions are grouped by the subsystem or pathway that their identifiers have in BiGG, VMH, KEGG or MetaCyc, so a group may be only a fragment of its pathway.

1. Oxoglutarate dehydrogenase (dihydrolipoamide S-succinyltransferase), EC 2.3.1.61
   CoA + S Succinyldihydrolipoamide => Dihydrolipoamide + Succinyl-CoA  (cytosol)
   Genes: k141_118_26

2. Succinyl-CoA synthetase (ADP-forming), EC 6.2.1.5
   ATP + CoA + Succinate <=> ADP + Phosphate + Succinyl-CoA  (cytosol)
   Genes: k141_118_24 or k141_145_64 or (k141_118_24 and k141_118_25)

3. FRD, EC 1.3.5.1
   FADH2 + Fumarate => FAD + Succinate  (cytosol)
   Genes: (k141_118_28 and k141_118_29) or (k141_169_144 and k141_169_146 and k141_169_147)

4. Fumarate reductase, EC 1.3.99.1
   2-Demethylmenaquinol 8 + Fumarate => 2-Demethylmenaquinone 8 + Succinate  (cytosol)
   Genes: k141_118_29 or (k141_118_28 and k141_118_29) or (k141_118_28 and k141_118_29 and k141_118_30 and k141_118_31) or (k141_169_144 and k141_169_145 and k141_169_146 and k141_169_147)

5. Fumarase, EC 4.2.1.2
   Fumarate + H2O <=> L-Malate  (cytosol)
   Genes: k141_123_51 or k141_123_52 or k141_169_113 or k141_20_1 or k141_93_1 or (k141_123_51 and k141_169_113)

6. Malate dehydrogenase, EC 1.1.1.299, 1.1.1.37
   L-Malate + NAD+ <=> H+ + NADH + Oxaloacetate  (cytosol)
   Genes: k141_123_213 or k141_39_30

7. Citrate synthase, EC 2.3.3.1, 2.3.3.16, 2.3.3.3
   Acetyl-CoA + H2O + Oxaloacetate => Citrate + CoA + H+  (cytosol)
   Genes: k141_118_33 or k141_203_154 or k141_96_3

8. Aconitate hydratase, EC 4.2.1.3
   Citrate <=> Isocitrate  (cytosol)
   Genes: k141_168_238 or k141_168_239 or k141_168_281 or k141_27_24

9. Aconitase (half-reaction B, Isocitrate hydro-lyase), EC 4.2.1.3
   Cis-Aconitate + H2O <=> Isocitrate  (cytosol)
   Genes: k141_168_238 or k141_168_281 or k141_27_24 or k141_40_35

10. Isocitrate dehydrogenase (NADP), EC 1.1.1.42
   Isocitrate + NADP+ <=> 2-Oxoglutarate + CO2 + NADPH  (cytosol)
   Genes: k141_110_14

11. 2-Oxogluterate dehydrogenase, EC 1.2.1.52, 1.2.4.2, 1.8.1.4, 2.3.1.61
   2-Oxoglutarate + CoA + NAD+ => CO2 + NADH + Succinyl-CoA  (cytosol)
   Genes: (k141_118_26 and k141_118_27) or (k141_167_132 and k141_168_279) or (k141_118_26 and k141_118_27 and k141_168_279) or (k141_118_26 and k141_118_27 and k141_203_185)

12. MNXR84838
   2-Oxoglutarate + CoA + 2 Oxidized ferredoxin => CO2 + 2 Reduced ferredoxin + H+ + Succinyl-CoA  (cytosol)
   Genes: k141_118_27

13. 2 oxoglutarate decarboxylase, EC 4.1.1.71
   2-Oxoglutarate + H+ => CO2 + Succinic semialdehyde  (cytosol)
   Genes: k141_118_27 or k141_146_116 or k141_146_208

14. Aconitase (half-reaction A, Citrate hydro-lyase), EC 4.2.1.3
   Citrate <=> Cis-Aconitate + H2O  (cytosol)
   Genes: k141_168_238 or k141_168_281 or k141_27_24 or k141_40_35

15. Citrate lyase, EC 4.1.3.6
   Citrate => Acetate + Oxaloacetate  (cytosol)
   Genes: (k141_118_117 and k141_118_118) or (k141_118_116 and k141_118_117 and k141_118_118) or (k141_118_116 and k141_118_117 and k141_118_118 and k141_118_119)

16. Malate dehydrogenase (ubiquinone 8 as acceptor)
   L-Malate + Ubiquinone-8 => Oxaloacetate + Ubiquinol-8  (cytosol)
   Genes: k141_96_41

17. Malate dehydrogenase (menaquinone 8 as acceptor)
   L-Malate + Menaquinone 8 => Menaquinol 8 + Oxaloacetate  (cytosol)
   Genes: k141_96_41

18. Fumarate reductase
   Fumarate + Menaquinol 8 => Menaquinone 8 + Succinate  (cytosol)
   Genes: k141_118_29 or (k141_118_28 and k141_118_29) or (k141_118_28 and k141_118_29 and k141_118_30 and k141_118_31) or (k141_169_144 and k141_169_145 and k141_169_146 and k141_169_147)

19. Succinate dehydrogenase, EC 1.3.5.1
   FADH2 + Fumarate => FAD + Succinate  (cytosol)
   Genes: k141_82_48 or k141_93_40 or (k141_118_28 and k141_118_29) or (k141_169_144 and k141_169_146 and k141_169_147) or (k141_118_28 and k141_118_29 and k141_118_30 and k141_118_31)